Ubiquinone and other terpenoid-quinone biosynthesis in Saccharomyces cerevisiae S288C
Subsystem of The Consensus Genome-Scale Metabolic Model of Yeast (cltorrealba/DC_dFBA_Zenteno), a genome-scale metabolic model of Saccharomyces cerevisiae S288C. It holds 12 reactions and 12 genes.

- 3-hexaprenyl-4-hydroxybenzoic acid + 0.5 oxygen -> 3-hexaprenyl-4,5-dihydroxybenzoic acid in the cytoplasm. 3-hexaprenyl-4,5-dihydroxybenzoate hydroxylase, encoded by YAH1 [YPL252C] or ARH1 [YDR376W]. PMID 15792955.
- 4-hydroxybenzoyl-CoA + H2O -> 4-hydroxybenzoate + CoA + H+ in the mitochondrion. 4-hydroxybenzoate formation, no gene assigned. PMID 11583838.
- 4-hydroxybenzoate + hexaprenyl diphosphate -> 3-hexaprenyl-4-hydroxybenzoic acid + diphosphate in the mitochondrion. hydroxybenzoate octaprenyltransferase (EC 2.5.1.39), encoded by COQ2 [YNR041C].
- geranylgeranyl diphosphate + isopentenyl diphosphate -> diphosphate + pentaprenyl diphosphate in the cytoplasm. geranylgeranyltranstransferase, no gene assigned. PMID 15792955.
- 3-hexaprenyl-4,5-dihydroxybenzoic acid + S-adenosyl-L-methionine -> 3-hexaprenyl-4-hydroxy-5-methoxybenzoic acid + H+ + S-adenosyl-L-homocysteine in the mitochondrion. S-adenosyl-L-methionine:3-hexaprenyl-4,5-dihydroxylate O-methyltransferase (EC 1.14.13.-, 2.1.1.114, 2.1.1.201, 2.1.1.64, 2.7.-.-), encoded by COQ4 [YDR204W] and COQ6 [YGR255C] and COQ9 [YLR201C] and COQ5 [YML110C] and COQ3 [YOL096C] and CAT5 [YOR125C]. PMID 15792955.
- 3-hexaprenyl-4-hydroxy-5-methoxybenzoic acid + H+ -> 2-hexaprenyl-6-methoxyphenol + CO2 in the mitochondrion. 3-hexaprenyl-4-hydroxy-5-methoxybenzoate decarboxylase, encoded by PAD1 [YDR538W] and FDC1 [YDR539W]. PMID 15792955.
- 2-hexaprenyl-6-methoxyphenol + oxygen -> 2-hexaprenyl-6-methoxy-1,4-benzoquinone + H2O in the mitochondrion. 2-hexaprenyl-6-methoxyphenol monooxygenase (EC 1.14.13.-, 2.1.1.114, 2.1.1.201, 2.1.1.64, 2.7.-.-), encoded by COQ4 [YDR204W] and COQ6 [YGR255C] and COQ9 [YLR201C] and COQ5 [YML110C] and COQ3 [YOL096C] and CAT5 [YOR125C]. PMID 15792955.
- 2-hexaprenyl-6-methoxy-1,4-benzoquinone + S-adenosyl-L-methionine -> 2-hexaprenyl-6-methoxy-3-methyl-1,4-benzoquinone + H+ + S-adenosyl-L-homocysteine in the mitochondrion. 2-hexaprenyl-6-methoxy-1,4-benzoquinone methyltransferase (EC 1.14.13.-, 2.1.1.114, 2.1.1.201, 2.1.1.64, 2.7.-.-), encoded by COQ4 [YDR204W] and COQ6 [YGR255C] and COQ9 [YLR201C] and COQ5 [YML110C] and COQ3 [YOL096C] and CAT5 [YOR125C]. PMID 15792955.
- 2-hexaprenyl-6-methoxy-3-methyl-1,4-benzoquinone + H+ + NADH + oxygen -> 2-hexaprenyl-5-hydroxy-6-methoxy-3-methyl-1,4-benzoquinone + H2O + NAD in the mitochondrion. quinone oxidoreductase (EC 1.14.13.-, 2.1.1.114, 2.1.1.201, 2.1.1.64, 2.7.-.-), encoded by COQ4 [YDR204W] and COQ6 [YGR255C] and COQ9 [YLR201C] and COQ5 [YML110C] and COQ3 [YOL096C] and CAT5 [YOR125C].
- 2-hexaprenyl-5-hydroxy-6-methoxy-3-methyl-1,4-benzoquinone + H+ + S-adenosyl-L-methionine -> S-adenosyl-L-homocysteine + ubiquinol-6 in the mitochondrion. hexaprenyldihydroxybenzoate methyltransferase (EC 1.14.13.-, 2.1.1.114, 2.1.1.201, 2.1.1.64, 2.7.-.-), encoded by COQ4 [YDR204W] and COQ6 [YGR255C] and COQ9 [YLR201C] and COQ5 [YML110C] and COQ3 [YOL096C] and CAT5 [YOR125C].
- chorismate -> 4-hydroxybenzoate + pyruvate in the cytoplasm. chorismate pyruvate lyase, no gene assigned.
- H+ + NADPH + 2 quinone <-> NADP(+) + 2 1,4-benzosemiquinone in the cytoplasm. NADPH2:quinone oxidoreductase (EC 1.6.5.5), encoded by ZTA1 [YBR046C]. added after new annotation (PR #142)